Path2Models BMID000000140671: Amino sugar and nucleotide sugar metabolism
Organism: Clostridium botulinum (strain Okra / Type B1)
38 reactions and 60 genes.
The model assigns no subsystems; reactions are grouped by the KEGG pathway of their KEGG reaction, so a group may be only a fragment of its pathway. Arrows are two-way because the pipeline did not curate directions.

- UDP-D-glucose(2-) <=> UDP-alpha-D-galactose in the intracellular. UDP-glucose 4-epimerase (EC 5.1.3.2), encoded by CLD_1795 or CLD_1886 or CLD_2540 or MetaCyc_GCNI_2747_MONOMER or MetaCyc_GCNI_2811_MONOMER. KEGG R00291.
- H2O + UDP-N-acetyl-alpha-D-glucosamine(2-) <=> H(+) + UDP + N-acetyl-alpha-D-mannosamine in the intracellular. UDP-N-acetyl-D-glucosamine 2-epimerase (EC 3.2.1.-, 3.2.1.183, 5.1.3.14), encoded by CLD_0637. KEGG R00414.
- H2O + N-acetyl-alpha-D-mannosamine + phosphoenolpyruvate <=> N-acetylneuraminate + phosphate in the intracellular. phosphoenolpyruvate:N-acetyl-D-mannosamine C-(1-carboxyvinyl)transferase (phosphate-hydrolysing, 2-carboxy-2-oxoethyl-forming) (EC 2.5.1.56, 4.1.3.19), encoded by CLD_1854 or CLD_1885. KEGG R01804.
- H(+) + diphosphate(3-) + CMP-N-acetyl-beta-neuraminate <=> N-acetylneuraminate + CTP(3-) in the intracellular. CTP:N-acetylneuraminate cytidylyltransferase (EC 2.7.7.43), encoded by CLD_1850. KEGG R01117.
- H(+) + diphosphate(3-) + CMP-N-glycoloyl-beta-neuraminate(2-) <=> N-glycoloylneuraminate + CTP(3-) in the intracellular. CTP:N-glycoloylneuraminate cytidylyltransferase (EC 2.7.7.43), encoded by CLD_1850. KEGG R04215.
- H2O + N-acetyl-D-glucosamine 6-phosphate <=> acetate + 2-ammonio-2-deoxy-D-glucopyranose 6-phosphate(1-) in the intracellular. N-Acetyl-D-glucosamine-6-phosphate amidohydrolase (EC 3.5.1.25), encoded by CLD_1740 or MetaCyc_GCNI_2866_MONOMER. KEGG R02059.
- L-glutamine zwitterion + beta-D-fructofuranose 6-phosphate(2-) <=> 2-ammonio-2-deoxy-D-glucopyranose 6-phosphate(1-) + L-glutamate in the intracellular. L-glutamine:D-fructose-6-phosphate isomerase (deaminating) (EC 2.6.1.16), encoded by CLD_1096 or CLD_0739 or CLD_1741 or MetaCyc_GCNI_3509_MONOMER. KEGG R00768.
- H2O + 2-ammonio-2-deoxy-D-glucopyranose 6-phosphate(1-) <=> NH4(+) + beta-D-fructofuranose 6-phosphate(2-) in the intracellular. D-glucosamine-6-phosphate aminohydrolase (ketol isomerizing) (EC 3.5.99.6), encoded by CLD_1741 or CLD_0739 or CLD_1096 or MetaCyc_GCNI_2865_MONOMER. KEGG R00765.
- beta-D-fructofuranose 6-phosphate(2-) <=> alpha-D-glucose 6-phosphate(2-) in the intracellular. alpha-D-Glucose 6-phosphate ketol-isomerase (EC 5.3.1.9), encoded by CLD_1244 or MetaCyc_GCNI_3361_MONOMER. KEGG R02740.
- 2 H(+) + alpha-D-glucose 6-phosphate(2-) + Protein histidine <=> D-glucopyranose + Protein N(pi)-phospho-L-histidine in the intracellular. Protein-N(pai)-phosphohistidine:sugar N(pai)-phosphotransferase (EC 2.7.1.69), encoded by CLD_0460 or CLD_0462 or CLD_0472 or CLD_0481 or CLD_0484 or CLD_1820 or CLD_2949. KEGG R02738.
- 2 H(+) + N-acetyl-beta-muramate 6-phosphate + Protein histidine <=> N-acetylmuramate + Protein N(pi)-phospho-L-histidine in the intracellular. Protein-N(pai)-phosphohistidine:sugar N(pai)-phosphotransferase (EC 2.7.1.69), encoded by CLD_0460 or CLD_0472 or CLD_0481 or CLD_1820. KEGG R08559.
- 2 H(+) + 2-ammonio-2-deoxy-D-glucopyranose 6-phosphate(1-) + Protein histidine <=> 2-ammonio-2-deoxy-D-glucopyranose + Protein N(pi)-phospho-L-histidine in the intracellular. Protein-N(pai)-phosphohistidine:sugar N(pai)-phosphotransferase (EC 2.7.1.69), encoded by CLD_1734 or CLD_3231. KEGG R02631.
- 2 H(+) + N-acetyl-D-glucosamine 6-phosphate + Protein histidine <=> N-acetyl-D-glucosamine + Protein N(pi)-phospho-L-histidine in the intracellular. Protein-N(pai)-phosphohistidine:sugar N(pai)-phosphotransferase (EC 2.7.1.69), encoded by CLD_1733. KEGG R05199.
- H2O + chitin <=> N-acetyl-D-glucosamine + chitin in the intracellular. D-Mannitol:NAD+ 2-oxidoreductase (EC 3.2.1.14), encoded by CLD_1742 or CLD_3478 or CLD_3501. KEGG R01206, R06081.
- H2O + chitin <=> N-acetyl-D-glucosaminide + chitin in the intracellular. [1,4-(N-Acetyl-beta-D-glucosaminyl)]n glycanohydrolase (EC 3.2.1.14), encoded by CLD_1742 or CLD_3478 or CLD_3501. KEGG R02334, R06082.
- alpha-D-glucose 6-phosphate(2-) <=> alpha-D-glucose 1-phosphate(2-) in the intracellular. alpha-D-Glucose 1-phosphate 1,6-phosphomutase (EC 5.4.2.10, 5.4.2.2, 5.4.2.5, 5.4.2.6, 5.4.2.8), encoded by CLD_1425 or MetaCyc_GCNI_3182_MONOMER or MetaCyc_GCNI_3748_MONOMER. KEGG R00959.
- H(+) + diphosphate(3-) + UDP-D-glucose(2-) <=> H(+) + UTP (3-) + alpha-D-glucose 1-phosphate(2-) in the intracellular. UTP:alpha-D-glucose-1-phosphate uridylyltransferase (EC 2.7.7.9), encoded by CLD_1427 or MetaCyc_GCNI_3180_MONOMER. KEGG R00289.
- H(+) + diphosphate(3-) + UDP-N-acetyl-alpha-D-glucosamine(2-) <=> H(+) + UTP (3-) + N-acetyl-alpha-D-glucosamine 1-phosphate(2-) in the intracellular. UTP:N-acetyl-alpha-D-glucosamine-1-phosphate uridylyltransferase (EC 2.7.7.23), encoded by CLD_0938 or MetaCyc_GCNI_3667_MONOMER. KEGG R00416.
- H(+) + CoA + N-acetyl-alpha-D-glucosamine 1-phosphate(2-) <=> acetyl-CoA(4-) + alpha-D-glucosamine 1-phosphate(1-) in the intracellular. Acetyl-CoA:D-glucosamine-1-phosphate N-acetyltransferase (EC 2.3.1.157), encoded by CLD_0938 or MetaCyc_GCNI_3667_MONOMER. KEGG R05332.
- H(+) + CoA + N-acetyl-D-glucosamine 6-phosphate <=> acetyl-CoA(4-) + 2-ammonio-2-deoxy-D-glucopyranose 6-phosphate(1-) in the intracellular. acetyl-CoA:D-glucosamine-6-phosphate N-acetyltransferase (EC 2.3.1.4), encoded by CLD_1740. KEGG R02058.
- alpha-D-glucosamine 1-phosphate(1-) <=> 2-ammonio-2-deoxy-D-glucopyranose 6-phosphate(1-) in the intracellular. D-Glucosamine 1-phosphate 1,6-phosphomutase (EC 5.4.2.10, 5.4.2.2), encoded by CLD_1086 or MetaCyc_GCNI_3520_MONOMER. KEGG R02060.
- H(+) + alpha-D-glucose 6-phosphate(2-) + ADP <=> ATP + alpha-D-glucose in the intracellular. ATP:alpha-D-glucose 6-phosphotransferase (EC 2.7.1.1, 2.7.1.2), encoded by CLD_2951. KEGG R01786.
- an oligophosphate + alpha-D-glucose <=> an oligophosphate + alpha-D-glucose 6-phosphate(2-) in the intracellular. Polyphosphate:D-glucose 6-phosphotransferase (EC 2.7.1.63), encoded by CLD_2951. KEGG R02189.
- beta-D-fructofuranose 6-phosphate(2-) <=> D-mannopyranose 6-phosphate(2-) in the intracellular. D-mannose-6-phosphate aldose-ketose-isomerase (EC 5.3.1.8), encoded by CLD_0338 or MetaCyc_GCNI_136_MONOMER or MetaCyc_GCNI_480_MONOMER. KEGG R00772, R01819.
- alpha-D-mannose 1-phosphate(2-) <=> D-mannopyranose 6-phosphate(2-) in the intracellular. D-mannose 6-phosphate 1,6-phosphomutase (EC 5.4.2.8), encoded by MetaCyc_GCNI_3182_MONOMER or MetaCyc_GCNI_3748_MONOMER. KEGG R01818.
- H(+) + ADP + beta-D-fructofuranose 6-phosphate(2-) <=> beta-D-fructofuranose + ATP in the intracellular. ATP:D-fructose 6-phosphotransferase (EC 2.7.1.1, 2.7.1.4), encoded by MetaCyc_GCNI_1662_MONOMER. KEGG R00760, R00867.
- UDP-N-acetyl-alpha-D-glucosamine(2-) <=> UDP-N-acetyl-alpha-D-mannosamine in the intracellular. UDP-N-acetyl-D-glucosamine 2-epimerase (EC 5.1.3.14), encoded by CLD_0637 or MetaCyc_GCNI_183_MONOMER or MetaCyc_GCNI_2753_MONOMER or MetaCyc_GCNI_3167_MONOMER. KEGG R00420.
- UDP-N-acetyl-alpha-D-glucosamine(2-) + phosphoenolpyruvate <=> UDP-N-acetyl-3-O-(1-carboxylatovinyl)-alpha-D-glucosamine + phosphate in the intracellular. Phosphoenolpyruvate:UDP-N-acetyl-D-glucosamine 1-carboxyvinyl-transferase (EC 2.5.1.7), encoded by CLD_0626 or CLD_0918 or MetaCyc_GCNI_194_MONOMER or MetaCyc_GCNI_3687_MONOMER. KEGG R00660.
- H(+) + NADH(2-) + UDP-N-acetyl-3-O-(1-carboxylatovinyl)-alpha-D-glucosamine <=> UDP-N-acetyl-alpha-D-muramate + NAD(+) in the intracellular. UDP-N-acetylmuramate:NADP+ oxidoreductase (EC 1.1.1.158), encoded by CLD_1130. KEGG R03191.
- H2O + UDP-N-acetyl-alpha-D-glucosamine(2-) + 2 NAD(+) <=> 3 H(+) + 2 NADH(2-) + UDP-N-2-acetamido-2-deoxy-alpha-D-glucuronate in the intracellular. UDP-N-acetyl-D-glucosamine:NAD+ 6-oxidoreductase (EC 1.1.1.136), encoded by CLD_1432. KEGG R00421.
- H2O + 2 NAD(+) + GDP-alpha-D-mannose <=> 3 H(+) + 2 NADH(2-) + GDP-D-mannuronate in the intracellular. GDP-D-mannose:NAD+ 6-oxidoreductase (EC 1.1.1.132), encoded by MetaCyc_GCNI_3175_MONOMER. KEGG R00880.
- H2O + UDP-D-glucose(2-) + 2 NAD(+) <=> 3 H(+) + 2 NADH(2-) + UDP-alpha-D-glucuronate(3-) in the intracellular. UDP-glucose:NAD+ 6-oxidoreductase (EC 1.1.1.22), encoded by MetaCyc_GCNI_3175_MONOMER. KEGG R00286.
- H(+) + UDP-N-acetyl-3-O-(1-carboxylatovinyl)-alpha-D-glucosamine + NADPH <=> NADP(+) + UDP-N-acetyl-alpha-D-muramate in the intracellular. UDP-N-acetylmuramate:NADP+ oxidoreductase (EC 1.1.1.158), encoded by CLD_1130 or MetaCyc_GCNI_3475_MONOMER. KEGG R03192.
- (R)-lactate + N-acetyl-D-glucosamine 6-phosphate <=> N-acetyl-beta-muramate 6-phosphate + H2O in the intracellular. N-acetylmuramate 6-phosphate hydro-lyase (N-acetyl-D-glucosamine 6-phosphate forming) (EC 4.2.1.126), encoded by CLD_3192 or MetaCyc_GCNI_1423_MONOMER. KEGG R08555.
- UDP-2,3-diacetamido-2,3-dideoxy-alpha-D-glucuronate <=> UDP-2,3-diacetamido-2,3-dideoxy-alpha-D-mannuronate in the intracellular. 2,3-diacetamido-2,3-dideoxy-alpha-D-glucuronate 2-epimerase (EC 5.1.3.23), encoded by CLD_1440. KEGG R09600.
- N-acetyl-D-mannosamine-6-phosphate + H2O + phosphoenolpyruvate <=> N-acetylneuraminate-9-phosphate + phosphate in the intracellular. phosphoenolpyruvate:N-acetyl-D-mannosamine-6-phosphate C-(1-carboxyvinyl)transferase (phosphate-hydrolysing, 2-carboxy-2-oxoethyl-forming) (EC 2.5.1.56, 2.5.1.57), encoded by CLD_1854 or CLD_1885. KEGG R04435.
- H(+) + GTP + alpha-D-mannose 1-phosphate(2-) <=> diphosphate(3-) + GDP-alpha-D-mannose in the intracellular. GTP:alpha-D-mannose-1-phosphate guanylyltransferase (EC 2.7.7.13), encoded by CLD_0684 or MetaCyc_GCNI_136_MONOMER. KEGG R00885.
- H(+) + GDP-alpha-D-mannose + phosphate <=> H(+) + GDP(2-) + alpha-D-mannose 1-phosphate(2-) in the intracellular. GDP:D-mannose-1-phosphate guanylyltransferase (EC 2.7.7.22), encoded by CLD_0684 or MetaCyc_GCNI_136_MONOMER. KEGG R00883.